# Microbial metabolism in diverse environments - Bradyrhizobium lupini
KEGG pathway blup01120
Organism: Bradyrhizobium lupini (Prokaryotes > Bacteria > Alphaproteobacteria > Bradyrhizobium)
Genes are placed on KEGG's reference pathway by orthology. The organism may not use every step.
Only part of this genome's gene assignments is listed here.
Class: Pathway map

Assimilatory sulfate reduction, sulfate => H2S (module M00176, complete in this genome):
1. Sulfate <=> Adenylyl sulfate. ATP + Sulfate <=> Diphosphate + Adenylyl sulfate (R00529, EC 2.7.7.4). Catalysed by bifunctional enzyme CysN/CysC: cysC (AB3L03_13655); sulfate adenylyltransferase subunit 2: cysD (AB3L03_13650).
2. Adenylyl sulfate <=> 3'-Phosphoadenylyl sulfate. ATP + Adenylyl sulfate <=> ADP + 3'-Phosphoadenylyl sulfate (R00509, EC 2.7.1.25). Catalysed by bifunctional enzyme CysN/CysC: cysC.
3. 3'-Phosphoadenylyl sulfate <=> Sulfite. Reaction R02021.
4. Sulfite <=> Hydrogen sulfide. Reaction R00858 or R00859.

Assimilatory nitrate reduction, nitrate => ammonia (module M00531, complete in this genome):
1. Nitrate <=> Nitrite. Reaction R00791 or R00794 or R00796 or R00798.
2. Nitrite <=> Ammonia. Ammonia + 3 NAD+ + 2 H2O <=> Nitrite + 3 NADH + 3 H+ (R00787, EC 1.7.1.4). Catalysed by nitrite reductase [NAD(P)H] large subunit: AB3L03_07530. Alternatively: Ammonia + 3 NADP+ + 2 H2O <=> Nitrite + 3 NADPH + 3 H+ (R00789, EC 1.7.1.4). Catalysed by nitrite reductase [NAD(P)H] large subunit: AB3L03_07530.

Phosphate acetyltransferase-acetate kinase pathway, acetyl-CoA => acetate (module M00579, complete in this genome):
1. Acetyl-CoA <=> Acetyl phosphate. Acetyl-CoA + Orthophosphate <=> CoA + Acetyl phosphate (R00230, EC 2.3.1.8). Catalysed by phosphate acetyltransferase: AB3L03_28350.
2. Acetyl phosphate <=> Acetate. ATP + Acetate <=> ADP + Acetyl phosphate (R00315, EC 2.7.2.1). Catalysed by acetate kinase: AB3L03_09130.

Reductive pentose phosphate cycle (Calvin cycle) (module M00165, partly present):
1. CO2 + D-Ribulose 1,5-bisphosphate <=> 3-Phospho-D-glycerate. Reaction R00024.
2. 3-Phospho-D-glycerate <=> 3-Phospho-D-glyceroyl phosphate. ATP + 3-Phospho-D-glycerate <=> ADP + 3-Phospho-D-glyceroyl phosphate (R01512, EC 2.7.2.3). Catalysed by phosphoglycerate kinase: pgk (AB3L03_13410).
3. 3-Phospho-D-glyceroyl phosphate <=> D-Glyceraldehyde 3-phosphate. D-Glyceraldehyde 3-phosphate + Orthophosphate + NAD+ <=> 3-Phospho-D-glyceroyl phosphate + NADH + H+ (R01061, EC 1.2.1.12). Catalysed by glyceraldehyde 3-phosphate dehydrogenase (phosphorylating): gap (AB3L03_13405).
4. D-Glyceraldehyde 3-phosphate <=> Glycerone phosphate (R01015, EC 5.3.1.1). Catalysed by triosephosphate isomerase (TIM): tpiA (AB3L03_36415).
5. D-Glyceraldehyde 3-phosphate + Glycerone phosphate <=> D-Fructose 1,6-bisphosphate. D-Fructose 1,6-bisphosphate <=> Glycerone phosphate + D-Glyceraldehyde 3-phosphate (R01068, EC 4.1.2.13). Catalysed by fructose-bisphosphate aldolase, class II: fba (AB3L03_08770), fba (AB3L03_13415).
6. D-Fructose 1,6-bisphosphate <=> D-Fructose 6-phosphate. D-Fructose 1,6-bisphosphate + H2O <=> D-Fructose 6-phosphate + Orthophosphate (R00762, EC 3.1.3.11). Catalysed by fructose-1,6-bisphosphatase II / sedoheptulose-1,7-bisphosphatase: glpX (AB3L03_00835).
7. D-Fructose 6-phosphate + D-Glyceraldehyde 3-phosphate <=> D-Erythrose 4-phosphate + D-Xylulose 5-phosphate (R01067, EC 2.2.1.1). Catalysed by transketolase: tkt (AB3L03_08775), tkt (AB3L03_13400).
8. D-Erythrose 4-phosphate + Glycerone phosphate <=> Sedoheptulose 1,7-bisphosphate. Sedoheptulose 1,7-bisphosphate <=> Glycerone phosphate + D-Erythrose 4-phosphate (R01829, EC 4.1.2.13). Catalysed by fructose-bisphosphate aldolase, class II: fba.
9. From the product of step 7: D-Erythrose 4-phosphate + D-Fructose 6-phosphate <=> Sedoheptulose 7-phosphate + D-Glyceraldehyde 3-phosphate. Reaction R08575.
10. From the product of step 8: Sedoheptulose 1,7-bisphosphate <=> Sedoheptulose 7-phosphate. Sedoheptulose 1,7-bisphosphate + H2O <=> Sedoheptulose 7-phosphate + Orthophosphate (R01845, EC 3.1.3.11, 3.1.3.37). Catalysed by fructose-1,6-bisphosphatase II / sedoheptulose-1,7-bisphosphatase: glpX.
11. Sedoheptulose 7-phosphate + D-Glyceraldehyde 3-phosphate <=> D-Ribose 5-phosphate + D-Xylulose 5-phosphate (R01641, EC 2.2.1.1). Catalysed by transketolase: tkt.
12. D-Ribose 5-phosphate <=> D-Ribulose 5-phosphate (R01056, EC 5.3.1.6). Catalysed by ribose 5-phosphate isomerase A: rpiA (AB3L03_04095); ribose 5-phosphate isomerase B: rpiB (AB3L03_28920).
13. From the product of step 11: D-Xylulose 5-phosphate <=> D-Ribulose 5-phosphate. Reaction R01529.
14. D-Ribulose 5-phosphate <=> D-Ribulose 1,5-bisphosphate. Reaction R01523.

Pentose phosphate pathway (Pentose phosphate cycle) (module M00004, partly present):
1. beta-D-Glucose 6-phosphate <=> D-Glucono-1,5-lactone 6-phosphate. beta-D-Glucose 6-phosphate + NADP+ <=> D-Glucono-1,5-lactone 6-phosphate + NADPH + H+ (R02736, EC 1.1.1.363, 1.1.1.49). Catalysed by glucose-6-phosphate 1-dehydrogenase: zwf (AB3L03_25450). Alternatively: beta-D-Glucose 6-phosphate + NAD+ <=> D-Glucono-1,5-lactone 6-phosphate + NADH + H+ (R10907, EC 1.1.1.363). Catalysed by glucose-6-phosphate 1-dehydrogenase: zwf.
2. D-Glucono-1,5-lactone 6-phosphate <=> 6-Phospho-D-gluconate. Reaction R02035.
3. 6-Phospho-D-gluconate <=> D-Ribulose 5-phosphate. 6-Phospho-D-gluconate + NADP+ <=> D-Ribulose 5-phosphate + CO2 + NADPH + H+ (R01528, EC 1.1.1.44). Catalysed by 6-phosphogluconate dehydrogenase: gnd (AB3L03_25455). Alternatively: 6-Phospho-D-gluconate + NAD+ <=> D-Ribulose 5-phosphate + CO2 + NADH + H+ (R10221, EC 1.1.1.343). Catalysed by 6-phosphogluconate dehydrogenase: gnd.
4. D-Ribulose 5-phosphate <=> D-Xylulose 5-phosphate. Reaction R01529.
5. From the product of step 3: D-Ribulose 5-phosphate <=> D-Ribose 5-phosphate. Reaction R01056 (rpiA, rpiB), as in step 12 of module M00165.
6. D-Ribose 5-phosphate + D-Xylulose 5-phosphate <=> Sedoheptulose 7-phosphate + D-Glyceraldehyde 3-phosphate. Reaction R01641 (tkt), as in step 11 of module M00165.
7. Sedoheptulose 7-phosphate + D-Glyceraldehyde 3-phosphate <=> D-Erythrose 4-phosphate + D-Fructose 6-phosphate. Reaction R08575.
8. D-Erythrose 4-phosphate + D-Xylulose 5-phosphate <=> D-Fructose 6-phosphate + D-Glyceraldehyde 3-phosphate. Reaction R01067 (tkt), as in step 7 of module M00165.
9. D-Fructose 6-phosphate <=> alpha-D-Glucose 6-phosphate. Reaction R13199.
10. alpha-D-Glucose 6-phosphate <=> beta-D-Glucose 6-phosphate. Reaction R02739.

C4-dicarboxylic acid cycle, NADP - malic enzyme type (module M00172, partly present):
1. Phosphoenolpyruvate <=> Oxaloacetate. Orthophosphate + Oxaloacetate <=> H2O + Phosphoenolpyruvate + CO2 (R00345, EC 4.1.1.31). Catalysed by phosphoenolpyruvate carboxylase: ppc (AB3L03_06890).
2. Oxaloacetate <=> (S)-Malate. Reaction R00343.
3. (S)-Malate <=> Pyruvate + CO2. Reaction R00216.
4. Pyruvate <=> Phosphoenolpyruvate. ATP + Pyruvate + Orthophosphate <=> AMP + Phosphoenolpyruvate + Diphosphate (R00206, EC 2.7.9.1). Catalysed by pyruvate, orthophosphate dikinase: ppdK (AB3L03_09015).

Further reactions:
  Acetyl-CoA <=> Malonyl-CoA. ATP + Acetyl-CoA + HCO3- <=> ADP + Orthophosphate + Malonyl-CoA (R00742, EC 6.4.1.2). Catalysed by acetyl-CoA carboxylase, biotin carboxylase subunit: accC (AB3L03_01485); acetyl-CoA carboxylase carboxyl transferase subunit beta: accD (AB3L03_17070); acetyl-CoA carboxylase biotin carboxyl carrier protein: accB (AB3L03_01480).
  3-Hydroxypropionyl-CoA <=> Propenoyl-CoA. 3-Hydroxypropionyl-CoA <=> Propenoyl-CoA + H2O (R03045, EC 4.2.1.17). Catalysed by enoyl-CoA hydratase: AB3L03_06530.
  (S)-Methylmalonyl-CoA <=> (R)-Methylmalonyl-CoA. (R)-Methylmalonyl-CoA <=> (S)-Methylmalonyl-CoA (R02765, EC 5.1.99.1). Catalysed by methylmalonyl-CoA/ethylmalonyl-CoA epimerase: mce (AB3L03_36015).
  Succinate <=> Fumarate. Quinone + Succinate <=> Hydroquinone + Fumarate (R02164, EC 1.3.5.1). Catalysed by succinate dehydrogenase cytochrome b subunit: sdhC (AB3L03_18250); succinate dehydrogenase membrane anchor subunit: sdhD (AB3L03_18245).
  Fumarate <=> (S)-Malate. (S)-Malate <=> Fumarate + H2O (R01082, EC 4.2.1.2). Catalysed by fumarate hydratase, class II: fumC (AB3L03_26730).
  Crotonoyl-CoA <=> (S)-3-Hydroxybutanoyl-CoA. (S)-3-Hydroxybutanoyl-CoA <=> Crotonoyl-CoA + H2O (R03026, EC 4.2.1.17). Catalysed by enoyl-CoA hydratase: AB3L03_06530.
  Acetoacetyl-CoA <=> Acetyl-CoA. 2 Acetyl-CoA <=> CoA + Acetoacetyl-CoA (R00238, EC 2.3.1.9). Catalysed by acetyl-CoA C-acetyltransferase: AB3L03_06975, AB3L03_09550, AB3L03_14875, AB3L03_28185.
  Succinate <=> Succinyl-CoA. ATP + Succinate + CoA <=> ADP + Orthophosphate + Succinyl-CoA (R00405, EC 6.2.1.5). Catalysed by succinyl-CoA synthetase alpha subunit: sucD (AB3L03_18530).
  Isocitrate <=> cis-Aconitate. Isocitrate <=> cis-Aconitate + H2O (R01900, EC 4.2.1.3). Catalysed by aconitate hydratase A / 2-methylisocitrate dehydratase: acnA (AB3L03_18465).
  cis-Aconitate <=> Citrate. Citrate <=> cis-Aconitate + H2O (R01325, EC 4.2.1.3). Catalysed by aconitate hydratase A / 2-methylisocitrate dehydratase: acnA.
  (2S)-Ethylmalonyl-CoA <=> (2R)-Ethylmalonyl-CoA (R09979, EC 5.1.99.1). Catalysed by methylmalonyl-CoA/ethylmalonyl-CoA epimerase: mce.
  Oxaloacetate + Acetyl-CoA <=> Citrate. Citrate + CoA <=> Acetyl-CoA + H2O + Oxaloacetate (R00351, EC 2.3.3.1). Catalysed by citrate synthase: gltA (AB3L03_36320).
  2-Oxoglutarate <=> L-Glutamate. L-Glutamate + NADP+ + H2O <=> 2-Oxoglutarate + Ammonia + NADPH + H+ (R00248, EC 1.4.1.13). Catalysed by glutamate synthase (NADPH) large chain: gltB (AB3L03_21820).
  Glycine <=> L-Serine. 5,10-Methylenetetrahydrofolate + Glycine + H2O <=> Tetrahydrofolate + L-Serine (R00945, EC 2.1.2.1). Catalysed by glycine hydroxymethyltransferase: glyA (AB3L03_35485).
  L-Serine <=> Hydroxypyruvate. L-Serine + Glyoxylate <=> Hydroxypyruvate + Glycine (R00588, EC 2.6.1.45). Catalysed by alanine-glyoxylate transaminase / serine-glyoxylate transaminase / serine-pyruvate transaminase: AB3L03_18885.
  2-Phospho-D-glycerate <=> Phosphoenolpyruvate. 2-Phospho-D-glycerate <=> Phosphoenolpyruvate + H2O (R00658, EC 4.2.1.11). Catalysed by enolase 1/2/3: eno (AB3L03_36485).
  Phenylacetic acid <=> Phenylacetyl-CoA. ATP + Phenylacetic acid + CoA <=> AMP + Diphosphate + Phenylacetyl-CoA (R02539, EC 6.2.1.30). Catalysed by phenylacetate-CoA ligase: paaK (AB3L03_07155).
  Phenylacetyl-CoA <=> 2-(1,2-Epoxy-1,2-dihydrophenyl)acetyl-CoA. Phenylacetyl-CoA + Oxygen + NADPH + H+ <=> 2-(1,2-Epoxy-1,2-dihydrophenyl)acetyl-CoA + H2O + NADP+ (R09838, EC 1.14.13.149). Catalysed by ring-1,2-phenylacetyl-CoA epoxidase subunit PaaA: paaA (AB3L03_07185); ring-1,2-phenylacetyl-CoA epoxidase subunit PaaB: paaB (AB3L03_07180); ring-1,2-phenylacetyl-CoA epoxidase subunit PaaC: paaC (AB3L03_07175); ring-1,2-phenylacetyl-CoA epoxidase subunit PaaD: paaD (AB3L03_07170); ring-1,2-phenylacetyl-CoA epoxidase subunit PaaE: paaE (AB3L03_07165).
  5-Carboxy-2-pentenoyl-CoA <=> (3S)-3-Hydroxyadipyl-CoA. 5-Carboxy-2-pentenoyl-CoA + H2O <=> (3S)-3-Hydroxyadipyl-CoA (R06942, EC 4.2.1.17). Catalysed by enoyl-CoA hydratase: AB3L03_06530.
  3-Oxoadipyl-CoA <=> Succinyl-CoA. Succinyl-CoA + Acetyl-CoA <=> CoA + 3-Oxoadipyl-CoA (R00829, EC 2.3.1.174). Catalysed by 3-oxoadipyl-CoA thiolase: pcaF (AB3L03_16305).
  Maleic acid <=> Fumarate (R01087, EC 5.2.1.1). Catalysed by maleate isomerase: AB3L03_04965.
  L-Aspartate 4-semialdehyde <=> L-2,4-Diaminobutanoate. L-Glutamate + L-Aspartate 4-semialdehyde <=> 2-Oxoglutarate + L-2,4-Diaminobutanoate (R06977, EC 2.6.1.76). Catalysed by diaminobutyrate-2-oxoglutarate transaminase: ectB (AB3L03_11450).
  2-Hydroxy-5-carboxymethylmuconate semialdehyde <=> 5-Carboxymethyl-2-hydroxymuconate. 2-Hydroxy-5-carboxymethylmuconate semialdehyde + NAD+ + H2O <=> 5-Carboxymethyl-2-hydroxymuconate + NADH + H+ (R04418, EC 1.2.1.60). Catalysed by 5-carboxymethyl-2-hydroxymuconic-semialdehyde dehydrogenase: hpaE (AB3L03_06830).
  2-Dehydro-3-deoxy-6-phospho-D-gluconate <=> Pyruvate + D-Glyceraldehyde 3-phosphate. 2-Dehydro-3-deoxy-6-phospho-D-gluconate <=> D-Glyceraldehyde 3-phosphate + Pyruvate (R05605, EC 4.1.2.14). Catalysed by 2-dehydro-3-deoxyphosphogluconate aldolase / (4S)-4-hydroxy-2-oxoglutarate aldolase: eda (AB3L03_03390).
  3-Oxopropanoate <=> Acetyl-CoA. 3-Oxopropanoate + CoA + NAD+ <=> Acetyl-CoA + CO2 + NADH + H+ (R00705, EC 1.2.1.18, 1.2.1.27). Catalysed by malonate-semialdehyde dehydrogenase (acetylating) / methylmalonate-semialdehyde dehydrogenase: AB3L03_03270.
  3-Oxopropanoate <=> Acetyl-CoA. 3-Oxopropanoate + CoA + NADP+ <=> Acetyl-CoA + CO2 + NADPH + H+ (R00706, EC 1.2.1.18). Catalysed by malonate-semialdehyde dehydrogenase (acetylating) / methylmalonate-semialdehyde dehydrogenase: AB3L03_03270.
  2-Oxo-2,3-dihydrofuran-5-acetate <=> 3-Oxoadipate. 2-Oxo-2,3-dihydrofuran-5-acetate + H2O <=> 3-Oxoadipate (R02991, EC 3.1.1.24). Catalysed by 3-oxoadipate enol-lactonase: pcaD (AB3L03_31510).
  L-Aspartate 4-semialdehyde <=> L-Aspartate. L-Aspartate 4-semialdehyde + NAD+ + H2O <=> L-Aspartate + NADH + H+ (R09805, EC 1.2.1.-). Catalysed by aspartate-semialdehyde dehydrogenase: AB3L03_12435.
  3-(Methylthio)propanoyl-CoA <=> 3-(Methylthio)acryloyl-CoA. 3-(Methylthio)propanoyl-CoA + Acceptor <=> 3-(Methylthio)acryloyl-CoA + Reduced acceptor (R11130, EC 1.3.99.41). Catalysed by 3-(methylsulfanyl)propanoyl-CoA dehydrogenase: AB3L03_08350, AB3L03_14880.
  Thiosulfate <=> Sulfate. Thiosulfate + 5 H2O + 8 Ferricytochrome c <=> 2 Sulfate + 8 Ferrocytochrome c + 10 H+ (R10151). Catalysed by L-cysteine S-thiosulfotransferase: soxA (AB3L03_07905), soxA (AB3L03_15855); L-cysteine S-thiosulfotransferase: soxX (AB3L03_07890), soxX (AB3L03_15840); S-sulfosulfanyl-L-cysteine sulfohydrolase: soxB (AB3L03_15865); sulfane dehydrogenase subunit SoxC: soxC (AB3L03_28630); sulfur-oxidizing protein SoxZ: soxZ (AB3L03_07900), soxZ (AB3L03_15850).
  (Z)-But-2-ene-1,2,3-tricarboxylate <=> (2S,3R)-3-Hydroxybutane-1,2,3-tricarboxylate. (2S,3R)-3-Hydroxybutane-1,2,3-tricarboxylate <=> (Z)-But-2-ene-1,2,3-tricarboxylate + H2O (R04425, EC 4.2.1.99). Catalysed by aconitate hydratase A / 2-methylisocitrate dehydratase: acnA.
  Acetaldehyde <=> Acetate. Acetaldehyde + NAD+ + H2O <=> Acetate + NADH + H+ (R00710, EC 1.2.1.3). Catalysed by aldehyde dehydrogenase (NAD+): AB3L03_22045.
  Acetylene <=> Ethylene. Acetylene + Reduced ferredoxin + 2 H+ + ATP + H2O <=> Ethylene + Oxidized ferredoxin + ADP + Orthophosphate (R05496, EC 1.18.6.1). Catalysed by nitrogenase molybdenum-iron protein alpha chain: nifD (AB3L03_13115); nitrogenase iron protein NifH: nifH (AB3L03_12985).
  Glycolate <=> Glyoxylate. Glycolate + Oxygen <=> Glyoxylate + Hydrogen peroxide (R00475, EC 1.1.3.15). Catalysed by glycolate dehydrogenase iron-sulfur subunit: glcF (AB3L03_22325).
  Glycolate <=> Glyoxylate. Glycolate + Acceptor <=> Glyoxylate + Reduced acceptor (R00476, EC 1.1.99.14). Catalysed by glycolate dehydrogenase iron-sulfur subunit: glcF.
  Fumarate + Acetoacetate <=> 4-Fumarylacetoacetate. Acetoacetate + Fumarate <=> 4-Fumarylacetoacetate + H2O (R01364, EC 3.7.1.2). Catalysed by fumarylacetoacetase: fahA (AB3L03_19055).
  Pyruvate <=> Phosphoenolpyruvate. ATP + Pyruvate <=> ADP + Phosphoenolpyruvate (R00200, EC 2.7.1.40). Catalysed by pyruvate kinase: pyk (AB3L03_24345).
  Pyruvate <=> Acetyl-CoA. Pyruvate + CoA + NAD+ <=> Acetyl-CoA + CO2 + NADH + H+ (R00209, EC 1.2.1.104). Catalysed by pyruvate dehydrogenase E1 component subunit alpha: pdhA (AB3L03_36510); dihydrolipoyl dehydrogenase: lpdA (AB3L03_18550), lpdA (AB3L03_36540).
  L-Glutamate <=> L-Glutamine. 2 L-Glutamate + NADP+ <=> L-Glutamine + 2-Oxoglutarate + NADPH + H+ (R00114, EC 1.4.1.13). Catalysed by glutamate synthase (NADPH) large chain: gltB.
  2-Oxoglutarate <=> Succinyl-CoA. 2-Oxoglutarate + CoA + NAD+ <=> Succinyl-CoA + CO2 + NADH + H+ (R08549, EC 1.2.1.105). Catalysed by dihydrolipoyl dehydrogenase: lpdA; 2-oxoglutarate dehydrogenase E2 component (dihydrolipoamide succinyltransferase): odhB (AB3L03_18540).
  5-Aminolevulinate <=> Porphobilinogen. 2 5-Aminolevulinate <=> Porphobilinogen + 2 H2O (R00036, EC 4.2.1.24). Catalysed by porphobilinogen synthase: hemB (AB3L03_35460).
  Porphobilinogen <=> Hydroxymethylbilane. 4 Porphobilinogen + H2O <=> Hydroxymethylbilane + 4 Ammonia (R00084, EC 2.5.1.61). Catalysed by hydroxymethylbilane synthase: hemC (AB3L03_09690).
  Uroporphyrinogen III <=> Precorrin 2. 2 S-Adenosyl-L-methionine + Uroporphyrinogen III <=> 2 S-Adenosyl-L-homocysteine + Precorrin 2 (R03194, EC 2.1.1.107). Catalysed by uroporphyrin-III C-methyltransferase / precorrin-2 dehydrogenase / sirohydrochlorin ferrochelatase: cysG (AB3L03_13645); uroporphyrin-III C-methyltransferase: cobA (AB3L03_05430).
  Precorrin 2 <=> Sirohydrochlorin. Precorrin 2 + NAD+ <=> Sirohydrochlorin + NADH + H+ (R03947, EC 1.3.1.76). Catalysed by uroporphyrin-III C-methyltransferase / precorrin-2 dehydrogenase / sirohydrochlorin ferrochelatase: cysG.
  3-Phospho-D-glycerate <=> 3-Phosphonooxypyruvate. 3-Phospho-D-glycerate + NAD+ <=> 3-Phosphonooxypyruvate + NADH + H+ (R01513, EC 1.1.1.95). Catalysed by D-3-phosphoglycerate dehydrogenase / 2-oxoglutarate reductase: AB3L03_26580.
  L-Serine <=> O-Acetyl-L-serine. L-Serine + Acetyl-CoA <=> O-Acetyl-L-serine + CoA (R00586, EC 2.3.1.30). Catalysed by serine O-acetyltransferase: cysE (AB3L03_31935).
  L-Serine <=> 5,10-Methylenetetrahydromethanopterin. L-Serine + 5,6,7,8-Tetrahydromethanopterin <=> 5,10-Methylenetetrahydromethanopterin + Glycine + H2O (R09099, EC 2.1.2.1). Catalysed by glycine hydroxymethyltransferase: glyA.
  Homogentisate <=> 4-Maleylacetoacetate. Homogentisate + Oxygen <=> 4-Maleylacetoacetate (R02519, EC 1.13.11.5). Catalysed by homogentisate 1,2-dioxygenase: hmgA (AB3L03_19050).
  4-Maleylacetoacetate <=> 4-Fumarylacetoacetate (R03181, EC 5.2.1.2). Catalysed by maleylacetoacetate isomerase: maiA (AB3L03_19780).
  2,5-Dihydroxybenzoate <=> Maleylpyruvate. 2,5-Dihydroxybenzoate + Oxygen <=> Maleylpyruvate (R02656, EC 1.13.11.4). Catalysed by gentisate 1,2-dioxygenase: gtdA (AB3L03_19775).
  3,4-Dihydroxybenzoate <=> 3-Carboxy-cis,cis-muconate. 3,4-Dihydroxybenzoate + Oxygen <=> 3-Carboxy-cis,cis-muconate (R01631, EC 1.13.11.3). Catalysed by protocatechuate 3,4-dioxygenase, alpha subunit: pcaG (AB3L03_10345), pcaG (AB3L03_16290).
  Formate <=> CO2. Formate + NAD+ <=> H+ + CO2 + NADH (R00519, EC 1.17.1.9). Catalysed by formate dehydrogenase major subunit: fdhF (AB3L03_10410).
  4-Hydroxybenzoate <=> 3,4-Dihydroxybenzoate. 4-Hydroxybenzoate + Oxygen + NADPH + H+ <=> 3,4-Dihydroxybenzoate + NADP+ + H2O (R01298, EC 1.14.13.2). Catalysed by p-hydroxybenzoate 3-monooxygenase: pobA (AB3L03_10330), pobA (AB3L03_14095).
  Benzoyl-CoA <=> 2,3-Epoxy-2,3-dihydrobenzoyl-CoA. Benzoyl-CoA + NADPH + H+ + Oxygen <=> 2,3-Epoxy-2,3-dihydrobenzoyl-CoA + NADP+ + H2O (R09555, EC 1.14.13.208). Catalysed by benzoyl-CoA 2,3-epoxidase subunit B: boxB (AB3L03_15515).
  6-Oxo-1,4,5,6-tetrahydronicotinate <=> 2-Formylglutarate. 6-Oxo-1,4,5,6-tetrahydronicotinate + 2 H2O <=> 2-Formylglutarate + Ammonia (R07984, EC 3.5.2.18). Catalysed by enamidase: AB3L03_03755.
  Formaldehyde <=> S-(Hydroxymethyl)glutathione. Glutathione + Formaldehyde <=> S-(Hydroxymethyl)glutathione (R06982, EC 4.4.1.22). Catalysed by S-(hydroxymethyl)glutathione synthase: gfa (AB3L03_27990).
  S-(Hydroxymethyl)glutathione <=> S-Formylglutathione. S-(Hydroxymethyl)glutathione + NAD+ <=> S-Formylglutathione + NADH + H+ (R06983, EC 1.1.1.284). Catalysed by S-(hydroxymethyl)glutathione dehydrogenase / alcohol dehydrogenase: AB3L03_14425.
  S-Formylglutathione <=> Formate. S-Formylglutathione + H2O <=> Formate + Glutathione (R00527, EC 3.1.2.12). Catalysed by S-formylglutathione hydrolase: fghA (AB3L03_28140).
  2-Oxohept-3-enedioate <=> 2,4-Dihydroxyhept-2-enedioate. 2-Oxohept-3-enedioate + H2O <=> 2,4-Dihydroxyhept-2-enedioate (R04132, EC 4.2.1.-). Catalysed by 2-oxo-hept-3-ene-1,7-dioate hydratase: hpaH (AB3L03_06820), hpaH (AB3L03_20460).
  Pimeloyl-CoA <=> 6-Carboxyhex-2-enoyl-CoA. Pimeloyl-CoA + NAD+ <=> 6-Carboxyhex-2-enoyl-CoA + NADH + H+ (R05311, EC 1.3.1.62). Catalysed by pimeloyl-CoA dehydrogenase small subunit: pimD (AB3L03_13985).
  (S)-Allantoin <=> Allantoate. (S)-Allantoin + H2O <=> Allantoate (R02425, EC 3.5.2.5). Catalysed by allantoinase: puuE (AB3L03_28415).
  Urea <=> HCO3- + Ammonia. Urea + 2 H2O <=> HCO3- + 2 Ammonia (R13420, EC 3.5.1.5). Catalysed by urease subunit alpha: ureC (AB3L03_13735).
  Ammonia <=> L-Glutamine. ATP + L-Glutamate + Ammonia <=> ADP + Orthophosphate + L-Glutamine (R00253, EC 6.3.1.2). Catalysed by glutamine synthetase: AB3L03_15555.
  Acrylic acid <=> Acrylamide. Acrylic acid + Ammonia <=> Acrylamide + H2O (R05551, EC 3.5.1.4). Catalysed by amidase: AB3L03_19375.
  Acrylamide <=> Acrylonitrile. Acrylamide <=> Acrylonitrile + H2O (R05379, EC 4.2.1.84). Catalysed by nitrile hydratase subunit alpha: nthA (AB3L03_37630); nitrile hydratase subunit beta: nthB (AB3L03_37635).
  O-Succinyl-L-homoserine + Hydrogen sulfide <=> L-Homocysteine + Succinate (R01288, EC 2.5.1.-). Catalysed by O-succinylhomoserine sulfhydrylase: AB3L03_15395.
  3-Oxoadipate <=> 2-Maleylacetate. 3-Oxoadipate + NAD+ <=> 2-Maleylacetate + NADH + H+ (R02988, EC 1.3.1.32). Catalysed by maleylacetate reductase: AB3L03_05255, AB3L03_15935.
  3-Oxoadipate <=> 2-Maleylacetate. 3-Oxoadipate + NADP+ <=> 2-Maleylacetate + NADPH + H+ (R02989, EC 1.3.1.32). Catalysed by maleylacetate reductase: AB3L03_05255, AB3L03_15935.
  Methanethiol <=> Dimethyl sulfide. S-Adenosyl-L-methionine + Methanethiol <=> S-Adenosyl-L-homocysteine + Dimethyl sulfide (R11546, EC 2.1.1.334). Catalysed by methanethiol S-methyltransferase: mddA (AB3L03_14605), mddA (AB3L03_27745), mddA (AB3L03_31180).
  Nitrogen <=> Ammonia. 16 ATP + Nitrogen + 8 Reduced ferredoxin + 8 H+ + 16 H2O <=> 16 Orthophosphate + 16 ADP + 8 Oxidized ferredoxin + 2 Ammonia + Hydrogen (R05185, EC 1.18.6.1). Catalysed by nitrogenase molybdenum-iron protein alpha chain: nifD; nitrogenase iron protein NifH: nifH.
  Parapyruvate <=> Pyruvate. Parapyruvate <=> 2 Pyruvate (R00008, EC 4.1.3.17). Catalysed by 4-hydroxy-4-methyl-2-oxoglutarate aldolase: AB3L03_03675.
  4-Carboxy-4-hydroxy-2-oxoadipate <=> Pyruvate + Oxaloacetate. 4-Carboxy-4-hydroxy-2-oxoadipate <=> Oxaloacetate + Pyruvate (R00350, EC 4.1.3.17). Catalysed by 4-hydroxy-4-methyl-2-oxoglutarate aldolase: AB3L03_03675.
  O-Phospho-L-serine <=> L-Serine. O-Phospho-L-serine + H2O <=> L-Serine + Orthophosphate (R00582, EC 3.1.3.3). Catalysed by phosphoserine phosphatase: serB (AB3L03_26800).
  Ethanol <=> Acetaldehyde. Ethanol + NAD+ <=> Acetaldehyde + NADH + H+ (R00754, EC 1.1.1.1). Catalysed by S-(hydroxymethyl)glutathione dehydrogenase / alcohol dehydrogenase: AB3L03_14425.
  D-Fructose 1-phosphate <=> Glycerone phosphate. D-Fructose 1-phosphate <=> Glycerone phosphate + D-Glyceraldehyde (R02568, EC 4.1.2.13). Catalysed by fructose-bisphosphate aldolase, class II: fba.
  beta-D-Glucose <=> D-Glucono-1,5-lactone. beta-D-Glucose + NAD+ <=> D-Glucono-1,5-lactone + NADH + H+ (R01520, EC 1.1.1.47). Catalysed by glucose 1-dehydrogenase: AB3L03_24115.
  beta-D-Glucose <=> D-Glucono-1,5-lactone. beta-D-Glucose + NADP+ <=> D-Glucono-1,5-lactone + NADPH + H+ (R01521, EC 1.1.1.47). Catalysed by glucose 1-dehydrogenase: AB3L03_24115.
  beta-D-Glucose <=> beta-D-Glucose 6-phosphate. ATP + beta-D-Glucose <=> ADP + beta-D-Glucose 6-phosphate (R01600, EC 2.7.1.2). Catalysed by glucokinase: glk (AB3L03_37385).
  alpha-D-Glucose <=> alpha-D-Glucose 6-phosphate. ATP + alpha-D-Glucose <=> ADP + alpha-D-Glucose 6-phosphate (R01786, EC 2.7.1.2). Catalysed by glucokinase: glk.
  Pyridoxamine <=> Pyridoxal. Pyridoxamine + H2O + Oxygen <=> Pyridoxal + Ammonia + Hydrogen peroxide (R01710, EC 1.4.3.5). Catalysed by pyridoxamine 5'-phosphate oxidase: pdxH (AB3L03_08505).
  Pyridoxine <=> Pyridoxal. Pyridoxine + Oxygen <=> Pyridoxal + Hydrogen peroxide (R01711, EC 1.4.3.5). Catalysed by pyridoxamine 5'-phosphate oxidase: pdxH.
  L-Homoserine <=> O-Succinyl-L-homoserine. Succinyl-CoA + L-Homoserine <=> CoA + O-Succinyl-L-homoserine (R01777, EC 2.3.1.46). Catalysed by homoserine O-succinyltransferase/O-acetyltransferase: AB3L03_19150.
  N-Succinyl-LL-2,6-diaminoheptanedioate <=> LL-2,6-Diaminoheptanedioate. N-Succinyl-LL-2,6-diaminoheptanedioate + H2O <=> Succinate + LL-2,6-Diaminoheptanedioate (R02734, EC 3.5.1.18). Catalysed by succinyl-diaminopimelate desuccinylase: dapE (AB3L03_19970).
  LL-2,6-Diaminoheptanedioate <=> meso-2,6-Diaminoheptanedioate (R02735, EC 5.1.1.7). Catalysed by diaminopimelate epimerase: dapF (AB3L03_18410).
  meso-2,6-Diaminoheptanedioate <=> L-Lysine. meso-2,6-Diaminoheptanedioate <=> L-Lysine + CO2 (R00451, EC 4.1.1.20). Catalysed by diaminopimelate decarboxylase: lysA (AB3L03_21300).
  Vanillate <=> 3,4-Dihydroxybenzoate. Vanillate + Oxygen + NADH + H+ <=> 3,4-Dihydroxybenzoate + NAD+ + H2O + Formaldehyde (R05274, EC 1.14.13.82). Catalysed by vanillate monooxygenase ferredoxin subunit: AB3L03_09715.
  D-Allose 6-phosphate <=> D-Allulose 6-phosphate (R09030, EC 5.3.1.6). Catalysed by ribose 5-phosphate isomerase B: rpiB.
  (2E)-5-Methylhexa-2,4-dienoyl-CoA <=> 3-Hydroxy-5-methylhex-4-enoyl-CoA. (2E)-5-Methylhexa-2,4-dienoyl-CoA + H2O <=> 3-Hydroxy-5-methylhex-4-enoyl-CoA (R08093, EC 4.2.1.17). Catalysed by enoyl-CoA hydratase: AB3L03_06530.
  2-Chloromaleylacetate <=> 2-Maleylacetate. 2-Chloromaleylacetate + NADH <=> 2-Maleylacetate + NAD+ + Cl- (R05355, EC 1.3.1.32). Catalysed by maleylacetate reductase: AB3L03_05255, AB3L03_15935.
  2,3,4,5-Tetrahydrodipicolinate <=> (2S,4S)-4-Hydroxy-2,3,4,5-tetrahydrodipicolinate. 2,3,4,5-Tetrahydrodipicolinate + NAD+ + H2O <=> (2S,4S)-4-Hydroxy-2,3,4,5-tetrahydrodipicolinate + NADH + H+ (R04198, EC 1.17.1.8). Catalysed by 4-hydroxy-tetrahydrodipicolinate reductase: dapB (AB3L03_17385).
  2,3,4,5-Tetrahydrodipicolinate <=> (2S,4S)-4-Hydroxy-2,3,4,5-tetrahydrodipicolinate. 2,3,4,5-Tetrahydrodipicolinate + NADP+ + H2O <=> (2S,4S)-4-Hydroxy-2,3,4,5-tetrahydrodipicolinate + NADPH + H+ (R04199, EC 1.17.1.8). Catalysed by 4-hydroxy-tetrahydrodipicolinate reductase: dapB.
  Protoanemonin <=> cis-Acetylacrylate. Protoanemonin + H2O <=> cis-Acetylacrylate (R05510, EC 3.1.1.45). Catalysed by carboxymethylenebutenolidase: AB3L03_16615.
  2-Bromomaleylacetate <=> 2-Maleylacetate. 2-Bromomaleylacetate + NADH + H+ <=> 2-Maleylacetate + NAD+ + Bromide (R07781, EC 1.3.1.32). Catalysed by maleylacetate reductase: AB3L03_05255, AB3L03_15935.
  2,3,4,5-Tetrahydrodipicolinate <=> N-Succinyl-2-L-amino-6-oxoheptanedioate. Succinyl-CoA + 2,3,4,5-Tetrahydrodipicolinate + H2O <=> CoA + N-Succinyl-2-L-amino-6-oxoheptanedioate (R04365, EC 2.3.1.117). Catalysed by 2,3,4,5-tetrahydropyridine-2,6-dicarboxylate N-succinyltransferase: dapD (AB3L03_19980).
  cis-4-Carboxymethylenebut-2-en-4-olide <=> 2-Maleylacetate. cis-4-Carboxymethylenebut-2-en-4-olide + H2O <=> 2-Maleylacetate (R03893, EC 3.1.1.45). Catalysed by carboxymethylenebutenolidase: AB3L03_16615.
  Chloroacetaldehyde <=> Chloroacetic acid. Chloroacetaldehyde + NAD+ + H2O <=> Chloroacetic acid + NADH + H+ (R05286, EC 1.2.1.3). Catalysed by aldehyde dehydrogenase (NAD+): AB3L03_22045.
  Chloroacetic acid <=> Glycolate. Chloroacetic acid + H2O <=> Glycolate + Hydrochloric acid (R05287, EC 3.8.1.2). Catalysed by 2-haloacid dehalogenase: AB3L03_00830.
  trans-3-Chloro-2-propene-1-ol <=> trans-3-Chloroallyl aldehyde. trans-3-Chloro-2-propene-1-ol + NAD+ <=> trans-3-Chloroallyl aldehyde + NADH + H+ (R05233, EC 1.1.1.1). Catalysed by S-(hydroxymethyl)glutathione dehydrogenase / alcohol dehydrogenase: AB3L03_14425.
  trans-3-Chloroallyl aldehyde <=> trans-3-Chloroacrylic acid. trans-3-Chloroallyl aldehyde + H2O <=> trans-3-Chloroacrylic acid + 2 H+ (R05237, EC 1.2.1.3). Catalysed by aldehyde dehydrogenase (NAD+): AB3L03_22045.
  cis-3-Chloro-2-propene-1-ol <=> cis-3-Chloroallyl aldehyde. cis-3-Chloro-2-propene-1-ol + NAD+ <=> cis-3-Chloroallyl aldehyde + NADH + H+ (R05234, EC 1.1.1.1). Catalysed by S-(hydroxymethyl)glutathione dehydrogenase / alcohol dehydrogenase: AB3L03_14425.
  cis-3-Chloroallyl aldehyde <=> cis-3-Chloroacrylic acid. cis-3-Chloroallyl aldehyde + H2O <=> cis-3-Chloroacrylic acid + 2 H+ (R05238, EC 1.2.1.3). Catalysed by aldehyde dehydrogenase (NAD+): AB3L03_22045.
  cis-2-Chloro-4-carboxymethylenebut-2-en-1,4-olide <=> 2-Chloromaleylacetate. cis-2-Chloro-4-carboxymethylenebut-2-en-1,4-olide + H2O <=> 2-Chloromaleylacetate (R05511, EC 3.1.1.45). Catalysed by carboxymethylenebutenolidase: AB3L03_16615.
  trans-4-Carboxymethylenebut-2-en-4-olide <=> 2-Maleylacetate. trans-4-Carboxymethylenebut-2-en-4-olide + H2O <=> 2-Maleylacetate (R06838, EC 3.1.1.45). Catalysed by carboxymethylenebutenolidase: AB3L03_16615.
  N-Cyclohexylformamide <=> Cyclohexyl isocyanide. N-Cyclohexylformamide <=> Cyclohexyl isocyanide + H2O (R05771, EC 4.2.1.103). Catalysed by cyclohexyl-isocyanide hydratase: AB3L03_01535.
  2,5-Dichloro-carboxymethylenebut-2-en-4-olide <=> 2,5-Dichloro-4-oxohex-2-enedioate. 2,5-Dichloro-carboxymethylenebut-2-en-4-olide + H2O <=> 2,5-Dichloro-4-oxohex-2-enedioate (R06835, EC 3.1.1.45). Catalysed by carboxymethylenebutenolidase: AB3L03_16615.
  2,5-Dichloro-4-oxohex-2-enedioate <=> 2-Chloro-3-oxoadipate. 2,5-Dichloro-4-oxohex-2-enedioate + 2 NADH + 2 H+ <=> 2-Chloro-3-oxoadipate + Hydrochloric acid + 2 NAD+ (R06848, EC 1.3.1.32). Catalysed by maleylacetate reductase: AB3L03_05255, AB3L03_15935.
  1-Hydroxymethylnaphthalene <=> 1-Naphthaldehyde. 1-Hydroxymethylnaphthalene + NAD+ <=> 1-Naphthaldehyde + NADH + H+ (R06917, EC 1.1.1.1). Catalysed by S-(hydroxymethyl)glutathione dehydrogenase / alcohol dehydrogenase: AB3L03_14425.
  (2-Naphthyl)methanol <=> 2-Naphthaldehyde. (2-Naphthyl)methanol + NAD+ <=> 2-Naphthaldehyde + NADH + H+ (R06927, EC 1.1.1.1). Catalysed by S-(hydroxymethyl)glutathione dehydrogenase / alcohol dehydrogenase: AB3L03_14425.
  Phenylacetonitrile <=> 2-Phenylacetamide. Phenylacetonitrile + H2O <=> 2-Phenylacetamide (R07854, EC 4.2.1.84). Catalysed by nitrile hydratase subunit alpha: nthA; nitrile hydratase subunit beta: nthB.
  2-Phenylacetamide <=> Phenylacetic acid. 2-Phenylacetamide + H2O <=> Phenylacetic acid + Ammonia (R02540, EC 3.5.1.4). Catalysed by amidase: AB3L03_19375.
  Bromoxynil <=> 3,5-Dibromo-4-hydroxybenzamide. Bromoxynil + H2O <=> 3,5-Dibromo-4-hydroxybenzamide (R07780, EC 4.2.1.84). Catalysed by nitrile hydratase subunit alpha: nthA; nitrile hydratase subunit beta: nthB.
  Benzonitrile <=> Benzamide. Benzonitrile + H2O <=> Benzamide (R05596, EC 4.2.1.84). Catalysed by nitrile hydratase subunit alpha: nthA; nitrile hydratase subunit beta: nthB.
  Benzamide <=> Benzoate. Benzamide + H2O <=> Benzoate + Ammonia (R05590, EC 3.5.1.4). Catalysed by amidase: AB3L03_19375.
  5-Fluoromuconolactone <=> 2-Maleylacetate. 5-Fluoromuconolactone + H2O <=> 2-Maleylacetate + Hydrofluoric acid (R08120, EC 3.1.1.45). Catalysed by carboxymethylenebutenolidase: AB3L03_16615.
  4-Fluoromuconolactone <=> 2-Maleylacetate. 4-Fluoromuconolactone + H2O <=> 2-Maleylacetate + Hydrofluoric acid (R08121, EC 3.1.1.45). Catalysed by carboxymethylenebutenolidase: AB3L03_16615.
  L-Fucono-1,5-lactone <=> L-Fuconate. L-Fucono-1,5-lactone + H2O <=> L-Fuconate (R10689, EC 3.1.1.120). Catalysed by L-fucono-1,5-lactonase: AB3L03_15285.
  2,3,5-Trichlorodienelactone <=> 2,3,5-Trichloromaleylacetate. 2,3,5-Trichlorodienelactone + H2O <=> 2,3,5-Trichloromaleylacetate (R09136, EC 3.1.1.45). Catalysed by carboxymethylenebutenolidase: AB3L03_16615.
  2,3,5-Trichloromaleylacetate <=> 2,4-Dichloro-3-oxoadipate. 2,3,5-Trichloromaleylacetate + 2 NADH + 2 H+ <=> 2,4-Dichloro-3-oxoadipate + 2 NAD+ + Hydrochloric acid (R09137, EC 1.3.1.32). Catalysed by maleylacetate reductase: AB3L03_05255, AB3L03_15935.
  2,3,5-Trichloromaleylacetate <=> 2,4-Dichloro-3-oxoadipate. 2,3,5-Trichloromaleylacetate + 2 NADPH + 2 H+ <=> 2,4-Dichloro-3-oxoadipate + 2 NADP+ + Hydrochloric acid (R09138, EC 1.3.1.32). Catalysed by maleylacetate reductase: AB3L03_05255, AB3L03_15935.
  3-Chloro-2-methyldienelactone <=> 3-Chloro-2-methylmaleylacetate. 3-Chloro-2-methyldienelactone + H2O <=> 3-Chloro-2-methylmaleylacetate (R09220, EC 3.1.1.45). Catalysed by carboxymethylenebutenolidase: AB3L03_16615.
  2-Chloro-5-methyl-cis-dienelactone <=> 2-Chloro-5-methylmaleylacetate. 2-Chloro-5-methyl-cis-dienelactone + H2O <=> 2-Chloro-5-methylmaleylacetate (R09222, EC 3.1.1.45). Catalysed by carboxymethylenebutenolidase: AB3L03_16615.
  2-Chloro-5-methylmaleylacetate <=> 5-Methylmaleylacetate. 2-Chloro-5-methylmaleylacetate + NADH + H+ <=> 5-Methylmaleylacetate + NAD+ + Hydrochloric acid (R09223, EC 1.3.1.32). Catalysed by maleylacetate reductase: AB3L03_05255, AB3L03_15935.
  5-Methylmaleylacetate <=> 2-Methyl-3-oxoadipate. 5-Methylmaleylacetate + NADH + H+ <=> 2-Methyl-3-oxoadipate + NAD+ (R09224, EC 1.3.1.32). Catalysed by maleylacetate reductase: AB3L03_05255, AB3L03_15935.

Other genes on the map:
  AB3L03_19075: CaiB/BaiF CoA transferase family protein [K01796; EC 5.1.99.4]

Modules complete in this genome:
  Assimilatory sulfate reduction, sulfate => H2S (M00176)
  Assimilatory nitrate reduction, nitrate => ammonia (M00531)
  Sulfur oxidation, SOX system, thiosulfate => sulfate (M00595)
  Phosphate acetyltransferase-acetate kinase pathway, acetyl-CoA => acetate (M00579)
